One subsystem of iRC1080-Chapman2 (AaronGao95/MNA), a genome-scale metabolic model of an organism or community that the file does not name: 59 reactions and 26 genes.

- (R)-3-Hydroxydecanoyl-[acyl-carrier protein] <=> H2O + trans-Dec-2-enoyl-[acyl-carrier protein] in the chloroplast. 3-hydroxyacyl-[acyl-carrier-protein] dehydratase (n-C10:0) (EC 2.3.1.-, 2.3.1.85, 2.3.1.86), encoded by (CRv4_Au5.s13.g4608.t1 and CRv4_Au5.s16.g6129.t1) or (CRv4_Au5.s13.g4608.t1 and CRv4_Au5.s17.g7486.t2) or (CRv4_Au5.s13.g4608.t1 and CRv4_Au5.s3.g11300.t1).
- H+ + NADH + trans-Dec-2-enoyl-[acyl-carrier protein] => Decanoyl-ACP (n-C10:0ACP) + NAD+ in the chloroplast. enoyl-[acyl-carrier-protein] reductase (NADH) (n-C10:0) (EC 2.3.1.-), encoded by (CRv4_Au5.s13.g4608.t1 and CRv4_Au5.s16.g6129.t1) or (CRv4_Au5.s13.g4608.t1 and CRv4_Au5.s17.g7486.t2) or (CRv4_Au5.s13.g4608.t1 and CRv4_Au5.s6.g13296.t1).
- Decanoyl-ACP (n-C10:0ACP) + Malonyl-[acyl-carrier protein] => 3-Oxododecanoyl-[acyl-carrier protein] + acyl carrier protein + CO2 in the chloroplast. 3-oxoacyl-[acyl-carrier-protein] synthase (n-C12:0) (EC 2.3.1.86), encoded by (CRv4_Au5.s13.g4608.t1 and CRv4_Au5.s10.g406.t1) or (CRv4_Au5.s13.g4608.t1 and CRv4_Au5.s16.g6129.t1) or (CRv4_Au5.s13.g4608.t1 and CRv4_Au5.s17.g7486.t2) or (CRv4_Au5.s13.g4608.t1 and CRv4_Au5.s4.g11616.t1) or (CRv4_Au5.s13.g4608.t1 and CRv4_Au5.s7.g14144.t1) or (CRv4_Au5.s13.g4608.t1 and CRv4_Au5.s22.g9840.t1).
- 3-Oxododecanoyl-[acyl-carrier protein] + H+ + NADPH <=> (R)-3-Hydroxydodecanoyl-[acyl-carrier protein] + NADP+ in the chloroplast. 3-oxoacyl-[acyl-carrier-protein] reductase (n-C12:0) (EC 1.1.1.100, 2.3.1.-, 2.3.1.85), encoded by (CRv4_Au5.s13.g4608.t1 and CRv4_Au5.s16.g6129.t1) or (CRv4_Au5.s13.g4608.t1 and CRv4_Au5.s17.g7486.t2) or (CRv4_Au5.s13.g4608.t1 and CRv4_Au5.s3.g10590.t1).
- (R)-3-Hydroxydodecanoyl-[acyl-carrier protein] <=> H2O + trans-Dodec-2-enoyl-[acyl-carrier protein] in the chloroplast. 3-hydroxyacyl-[acyl-carrier-protein] dehydratase (n-C12:0) (EC 2.3.1.-, 2.3.1.85, 2.3.1.86), encoded by (CRv4_Au5.s13.g4608.t1 and CRv4_Au5.s16.g6129.t1) or (CRv4_Au5.s13.g4608.t1 and CRv4_Au5.s17.g7486.t2) or (CRv4_Au5.s13.g4608.t1 and CRv4_Au5.s3.g11300.t1).
- H+ + NADH + trans-Dodec-2-enoyl-[acyl-carrier protein] => Dodecanoyl-ACP (n-C12:0ACP) + NAD+ in the chloroplast. enoyl-[acyl-carrier-protein] reductase (NADH) (n-C12:0) (EC 2.3.1.-), encoded by (CRv4_Au5.s13.g4608.t1 and CRv4_Au5.s17.g7486.t2) or (CRv4_Au5.s13.g4608.t1 and CRv4_Au5.s16.g6129.t1) or (CRv4_Au5.s13.g4608.t1 and CRv4_Au5.s6.g13296.t1).
- Dodecanoyl-ACP (n-C12:0ACP) + Malonyl-[acyl-carrier protein] => 3-Oxotetradecanoyl-[acyl-carrier protein] + acyl carrier protein + CO2 in the chloroplast. 3-oxoacyl-[acyl-carrier-protein] synthase (n-C14:0) (EC 2.3.1.86), encoded by (CRv4_Au5.s13.g4608.t1 and CRv4_Au5.s10.g406.t1) or (CRv4_Au5.s13.g4608.t1 and CRv4_Au5.s16.g6129.t1) or (CRv4_Au5.s13.g4608.t1 and CRv4_Au5.s17.g7486.t2) or (CRv4_Au5.s13.g4608.t1 and CRv4_Au5.s4.g11616.t1) or (CRv4_Au5.s13.g4608.t1 and CRv4_Au5.s7.g14144.t1) or (CRv4_Au5.s13.g4608.t1 and CRv4_Au5.s22.g9840.t1).
- 3-Oxotetradecanoyl-[acyl-carrier protein] + H+ + NADPH <=> (R)-3-Hydroxytetradecanoyl-[acyl-carrier protein] + NADP+ in the chloroplast. 3-oxoacyl-[acyl-carrier-protein] reductase (n-C14:0) (EC 1.1.1.100, 2.3.1.-, 2.3.1.85), encoded by (CRv4_Au5.s13.g4608.t1 and CRv4_Au5.s16.g6129.t1) or (CRv4_Au5.s13.g4608.t1 and CRv4_Au5.s17.g7486.t2) or (CRv4_Au5.s13.g4608.t1 and CRv4_Au5.s3.g10590.t1).
- (R)-3-Hydroxytetradecanoyl-[acyl-carrier protein] <=> H2O + trans-Tetradec-2-enoyl-[acyl-carrier protein] in the chloroplast. 3-hydroxyacyl-[acyl-carrier-protein] dehydratase (n-C14:0) (EC 2.3.1.-, 2.3.1.85, 2.3.1.86), encoded by (CRv4_Au5.s13.g4608.t1 and CRv4_Au5.s16.g6129.t1) or (CRv4_Au5.s13.g4608.t1 and CRv4_Au5.s17.g7486.t2).
- H+ + NADH + trans-Tetradec-2-enoyl-[acyl-carrier protein] => Myristoyl-ACP (n-C14:0ACP) + NAD+ in the chloroplast. enoyl-[acyl-carrier-protein] reductase (NADH) (n-C14:0) (EC 2.3.1.-), encoded by (CRv4_Au5.s13.g4608.t1 and CRv4_Au5.s16.g6129.t1) or (CRv4_Au5.s13.g4608.t1 and CRv4_Au5.s17.g7486.t2) or (CRv4_Au5.s13.g4608.t1 and CRv4_Au5.s6.g13296.t1).
- Malonyl-[acyl-carrier protein] + Myristoyl-ACP (n-C14:0ACP) => 3-Oxohexadecanoyl-[acyl-carrier protein] + acyl carrier protein + CO2 in the chloroplast. 3-oxoacyl-[acyl-carrier-protein] synthase (n-C16:0) (EC 2.3.1.86), encoded by (CRv4_Au5.s13.g4608.t1 and CRv4_Au5.s10.g406.t1) or (CRv4_Au5.s13.g4608.t1 and CRv4_Au5.s16.g6129.t1) or (CRv4_Au5.s13.g4608.t1 and CRv4_Au5.s17.g7486.t2) or (CRv4_Au5.s13.g4608.t1 and CRv4_Au5.s4.g11616.t1) or (CRv4_Au5.s13.g4608.t1 and CRv4_Au5.s7.g14144.t1) or (CRv4_Au5.s13.g4608.t1 and CRv4_Au5.s22.g9840.t1).
- 3-Oxohexadecanoyl-[acyl-carrier protein] + H+ + NADPH <=> R-3-hydroxypalmitoyl-[acyl-carrier protein] + NADP+ in the chloroplast. 3-oxoacyl-[acyl-carrier-protein] reductase (n-C16:0) (EC 1.1.1.100, 2.3.1.-, 2.3.1.85), encoded by (CRv4_Au5.s13.g4608.t1 and CRv4_Au5.s16.g6129.t1) or (CRv4_Au5.s13.g4608.t1 and CRv4_Au5.s17.g7486.t2) or (CRv4_Au5.s13.g4608.t1 and CRv4_Au5.s3.g10590.t1).
- R-3-hydroxypalmitoyl-[acyl-carrier protein] <=> H2O + trans-Hexadec-2-enoyl-[acyl-carrier protein] in the chloroplast. 3-hydroxyacyl-[acyl-carrier-protein] dehydratase (n-C16:0) (EC 2.3.1.-, 2.3.1.85, 2.3.1.86), encoded by (CRv4_Au5.s13.g4608.t1 and CRv4_Au5.s16.g6129.t1) or (CRv4_Au5.s13.g4608.t1 and CRv4_Au5.s17.g7486.t2).
- H+ + NADH + trans-Hexadec-2-enoyl-[acyl-carrier protein] => NAD+ + Palmitoyl-ACP (n-C16:0ACP) in the chloroplast. enoyl-[acyl-carrier-protein] reductase (NADH) (n-C16:0) (EC 1.3.1.9), encoded by (CRv4_Au5.s13.g4608.t1 and CRv4_Au5.s17.g7486.t2) or (CRv4_Au5.s13.g4608.t1 and CRv4_Au5.s16.g6129.t1) or (CRv4_Au5.s13.g4608.t1 and CRv4_Au5.s6.g13296.t1).
- Malonyl-[acyl-carrier protein] + Palmitoyl-ACP (n-C16:0ACP) => 3-Oxooctadecanoyl-[acyl-carrier protein] + acyl carrier protein + CO2 in the chloroplast. 3-oxoacyl-[acyl-carrier-protein] synthase (n-C18:0) (EC 2.3.1.41), encoded by (CRv4_Au5.s13.g4608.t1 and CRv4_Au5.s10.g406.t1) or (CRv4_Au5.s13.g4608.t1 and CRv4_Au5.s16.g6129.t1) or (CRv4_Au5.s13.g4608.t1 and CRv4_Au5.s17.g7486.t2) or (CRv4_Au5.s13.g4608.t1 and CRv4_Au5.s7.g14144.t1) or (CRv4_Au5.s13.g4608.t1 and CRv4_Au5.s22.g9840.t1).
- 3-Oxooctadecanoyl-[acyl-carrier protein] + H+ + NADPH => (R)-3-Hydroxyoctadecanoyl-[acyl-carrier protein] + NADP+ in the chloroplast. 3-oxoacyl-[acyl-carrier-protein] reductase (n-C18:0) (EC 1.1.1.100), encoded by (CRv4_Au5.s13.g4608.t1 and CRv4_Au5.s16.g6129.t1) or (CRv4_Au5.s13.g4608.t1 and CRv4_Au5.s17.g7486.t2) or (CRv4_Au5.s13.g4608.t1 and CRv4_Au5.s3.g10590.t1).
- (R)-3-Hydroxyoctadecanoyl-[acyl-carrier protein] => H2O + trans-octadec-2-enoyl-[acyl-carrier protein] in the chloroplast. 3-hydroxyacyl-[acyl-carrier-protein] dehydratase (n-C18:0) (EC 2.3.1.-, 4.2.1.-, 4.2.1.61), encoded by (CRv4_Au5.s13.g4608.t1 and CRv4_Au5.s16.g6129.t1) or (CRv4_Au5.s13.g4608.t1 and CRv4_Au5.s17.g7486.t2).
- H+ + NADH + trans-octadec-2-enoyl-[acyl-carrier protein] => NAD+ + Octadecanoyl-ACP (n-C18:0ACP) in the chloroplast. enoyl-[acyl-carrier-protein] reductase (NADH) (n-C18:0) (EC 1.3.1.9), encoded by (CRv4_Au5.s13.g4608.t1 and CRv4_Au5.s16.g6129.t1) or (CRv4_Au5.s13.g4608.t1 and CRv4_Au5.s17.g7486.t2) or (CRv4_Au5.s13.g4608.t1 and CRv4_Au5.s6.g13296.t1).
- Oxidized ferredoxin + 4 NADPH + O2 + Octadecanoyl-ACP (n-C18:0ACP) => Reduced ferredoxin + 2 H2O + 4 NADP+ + cis-octadec-9-enoyl-[acyl-carrier protein] ((9Z)-n-C18:1) in the chloroplast. stearoyl-[acyl-carrier-protein] delta9-desaturase ((9Z)-n-C18:1), encoded by (CRv4_Au5.s17.g7079.t1 and CRv4_Au5.s13.g4608.t1 and CRv4_Au5.s16.g6229.t1) or (CRv4_Au5.s17.g7079.t1 and CRv4_Au5.s13.g4608.t1 and CRv4_Au5.s17.g7064.t1) or (CRv4_Au5.s17.g7079.t1 and CRv4_Au5.s13.g4608.t1 and CRv4_Au5.s3.g10824.t1) or (CRv4_Au5.s17.g7079.t1 and CRv4_Au5.s13.g4608.t1 and CRv4_Au5.s6.g13523.t1) or (CRv4_Au5.s17.g7079.t1 and CRv4_Au5.s13.g4608.t1 and CRv4_Au5.s7.g14133.t1).
- H2O + cis-octadec-9-enoyl-[acyl-carrier protein] ((9Z)-n-C18:1) => acyl carrier protein + H+ + octadecenoate (18:1(9Z)) in the chloroplast. oleoyl-[acyl-carrier-protein] hydrolase ((9Z)-n-C18:1), encoded by (CRv4_Au5.s13.g4608.t1 and CRv4_Au5.s6.g12531.t1) or (CRv4_Au5.s13.g4608.t1 and CRv4_Au5.s9.g15253.t1).
- Acetyl-CoA + acyl carrier protein => Acetyl-ACP + CoA in the chloroplast. beta-ketoacyl-acyl-carrier-protein synthase III (EC 2.3.1.-, 2.3.1.179, 2.3.1.180), encoded by (CRv4_Au5.s13.g4608.t1 and CRv4_Au5.s16.g6129.t1) or (CRv4_Au5.s13.g4608.t1 and CRv4_Au5.s17.g7486.t2) or (CRv4_Au5.s13.g4608.t1 and CRv4_Au5.s4.g11616.t1).
- Acetyl-ACP + Malonyl-[acyl-carrier protein] => acyl carrier protein + Acetoacetyl-ACP + CO2 in the chloroplast. beta-ketoacyl-ACP synthase (EC 2.3.1.-, 2.3.1.179, 2.3.1.180), encoded by (CRv4_Au5.s13.g4608.t1 and CRv4_Au5.s10.g406.t1) or (CRv4_Au5.s13.g4608.t1 and CRv4_Au5.s16.g6129.t1) or (CRv4_Au5.s13.g4608.t1 and CRv4_Au5.s17.g7486.t2) or (CRv4_Au5.s13.g4608.t1 and CRv4_Au5.s4.g11616.t1) or (CRv4_Au5.s13.g4608.t1 and CRv4_Au5.s7.g14144.t1) or (CRv4_Au5.s13.g4608.t1 and CRv4_Au5.s22.g9840.t1).
- acyl carrier protein + Malonyl-CoA <=> CoA + Malonyl-[acyl-carrier protein] in the chloroplast. malonyl-CoA:[acyl-carrier-protein] S-malonyltransferase (EC 2.3.1.-, 2.3.1.0, 2.3.1.39), encoded by (CRv4_Au5.s13.g4608.t1 and CRv4_Au5.s14.g5494.t1) or (CRv4_Au5.s13.g4608.t1 and CRv4_Au5.s16.g6129.t1) or (CRv4_Au5.s13.g4608.t1 and CRv4_Au5.s17.g7486.t2) or (CRv4_Au5.s13.g4608.t1 and CRv4_Au5.s2.g8568.t1).
- Malonyl-[acyl-carrier protein] + Octanoyl-ACP (n-C8:0ACP) => 3-Oxodecanoyl-[acyl-carrier protein] + acyl carrier protein + CO2 in the chloroplast. 3-oxoacyl-[acyl-carrier-protein] synthase (n-C10:0) (EC 2.3.1.86), encoded by (CRv4_Au5.s13.g4608.t1 and CRv4_Au5.s10.g406.t1) or (CRv4_Au5.s13.g4608.t1 and CRv4_Au5.s16.g6129.t1) or (CRv4_Au5.s13.g4608.t1 and CRv4_Au5.s17.g7486.t2) or (CRv4_Au5.s13.g4608.t1 and CRv4_Au5.s4.g11616.t1) or (CRv4_Au5.s13.g4608.t1 and CRv4_Au5.s7.g14144.t1) or (CRv4_Au5.s13.g4608.t1 and CRv4_Au5.s22.g9840.t1).
- 3-Oxodecanoyl-[acyl-carrier protein] + H+ + NADPH <=> (R)-3-Hydroxydecanoyl-[acyl-carrier protein] + NADP+ in the chloroplast. 3-oxoacyl-[acyl-carrier-protein] reductase (n-C10:0) (EC 1.1.1.100, 2.3.1.-, 2.3.1.85), encoded by (CRv4_Au5.s13.g4608.t1 and CRv4_Au5.s16.g6129.t1) or (CRv4_Au5.s13.g4608.t1 and CRv4_Au5.s17.g7486.t2) or (CRv4_Au5.s13.g4608.t1 and CRv4_Au5.s3.g10590.t1).
- H+ + cis-hexadec-9-enoyl-[acyl-carrier protein] ((9Z)-n-C16:1) + Malonyl-[acyl-carrier protein] => 3-oxo-cis-vacc-11-enoyl-[acyl-carrier protein] + acyl carrier protein + CO2 in the chloroplast. 3-oxoacyl-[acyl-carrier-protein] synthase ((11Z)-n-C18:1) (EC 2.3.1.179), encoded by (CRv4_Au5.s13.g4608.t1 and CRv4_Au5.s10.g406.t1) or (CRv4_Au5.s13.g4608.t1 and CRv4_Au5.s16.g6129.t1) or (CRv4_Au5.s13.g4608.t1 and CRv4_Au5.s17.g7486.t2) or (CRv4_Au5.s13.g4608.t1 and CRv4_Au5.s7.g14144.t1) or (CRv4_Au5.s13.g4608.t1 and CRv4_Au5.s22.g9840.t1).
- 3-oxo-cis-vacc-11-enoyl-[acyl-carrier protein] + NADPH => (R)-3-hydroxy-cis-vacc-11-enoyl-[acyl-carrier protein] + NADP+ in the chloroplast. 3-oxoacyl-[acyl-carrier-protein] reductase ((11Z)-n-C18:1) (EC 1.1.1.100), encoded by (CRv4_Au5.s13.g4608.t1 and CRv4_Au5.s16.g6129.t1) or (CRv4_Au5.s13.g4608.t1 and CRv4_Au5.s17.g7486.t2) or (CRv4_Au5.s13.g4608.t1 and CRv4_Au5.s3.g10590.t1).
- (R)-3-hydroxy-cis-vacc-11-enoyl-[acyl-carrier protein] => H2O + trans-3-cis-11-vacceoyl-[acyl-carrier protein] in the chloroplast. 3-hydroxyacyl-[acyl-carrier-protein] dehydratase ((11Z)-n-C18:1) (EC 4.2.1.61), encoded by (CRv4_Au5.s13.g4608.t1 and CRv4_Au5.s16.g6129.t1) or (CRv4_Au5.s13.g4608.t1 and CRv4_Au5.s17.g7486.t2).
- H+ + NADH + trans-3-cis-11-vacceoyl-[acyl-carrier protein] => NAD+ + cis-octadec-11-enoyl-[acyl-carrier protein] ((11Z)-n-C18:1) in the chloroplast. enoyl-[acyl-carrier-protein] reductase (NADH) ((11Z)-n-C18:1) (EC 1.3.1.9), encoded by (CRv4_Au5.s13.g4608.t1 and CRv4_Au5.s16.g6129.t1) or (CRv4_Au5.s13.g4608.t1 and CRv4_Au5.s17.g7486.t2) or (CRv4_Au5.s13.g4608.t1 and CRv4_Au5.s6.g13296.t1).
- H2O + cis-octadec-11-enoyl-[acyl-carrier protein] ((11Z)-n-C18:1) => acyl carrier protein + H+ + octadecenoate (18:1(11Z)) in the chloroplast. oleoyl-[acyl-carrier-protein] hydrolase ((11Z)-n-C18:1) (EC 3.1.2.14), encoded by (CRv4_Au5.s13.g4608.t1 and CRv4_Au5.s6.g12531.t1) or (CRv4_Au5.s13.g4608.t1 and CRv4_Au5.s9.g15253.t1).
- H+ + NADPH + trans-3-cis-11-vacceoyl-[acyl-carrier protein] => NADP+ + cis-octadec-11-enoyl-[acyl-carrier protein] ((11Z)-n-C18:1) in the chloroplast. enoyl-[acyl-carrier-protein] reductase (NADPH) ((11Z)-n-C18:1) (EC 1.3.1.10), encoded by (CRv4_Au5.s13.g4608.t1 and CRv4_Au5.s16.g6129.t1) or (CRv4_Au5.s13.g4608.t1 and CRv4_Au5.s1.g1674.t1) or (CRv4_Au5.s13.g4608.t1 and CRv4_Au5.s17.g7486.t2).
- Butyryl-ACP (n-C4:0ACP) + Malonyl-[acyl-carrier protein] => 3-Oxohexanoyl-[acyl-carrier protein] + acyl carrier protein + CO2 in the chloroplast. 3-oxoacyl-[acyl-carrier-protein] synthase (n-C6:0) (EC 2.3.1.86), encoded by (CRv4_Au5.s13.g4608.t1 and CRv4_Au5.s10.g406.t1) or (CRv4_Au5.s13.g4608.t1 and CRv4_Au5.s16.g6129.t1) or (CRv4_Au5.s13.g4608.t1 and CRv4_Au5.s17.g7486.t2) or (CRv4_Au5.s13.g4608.t1 and CRv4_Au5.s4.g11616.t1) or (CRv4_Au5.s13.g4608.t1 and CRv4_Au5.s7.g14144.t1) or (CRv4_Au5.s13.g4608.t1 and CRv4_Au5.s22.g9840.t1).
- 3-Oxohexanoyl-[acyl-carrier protein] + H+ + NADPH <=> (R)-3-Hydroxyhexanoyl-[acyl-carrier protein] + NADP+ in the chloroplast. 3-oxoacyl-[acyl-carrier-protein] reductase (n-C6:0) (EC 1.1.1.100, 2.3.1.-, 2.3.1.85), encoded by (CRv4_Au5.s13.g4608.t1 and CRv4_Au5.s16.g6129.t1) or (CRv4_Au5.s13.g4608.t1 and CRv4_Au5.s17.g7486.t2) or (CRv4_Au5.s13.g4608.t1 and CRv4_Au5.s3.g10590.t1).
- (R)-3-Hydroxyhexanoyl-[acyl-carrier protein] <=> H2O + trans-Hex-2-enoyl-[acyl-carrier protein] in the chloroplast. 3-hydroxyacyl-[acyl-carrier-protein] dehydratase (n-C6:0) (EC 2.3.1.-, 2.3.1.85, 2.3.1.86), encoded by (CRv4_Au5.s13.g4608.t1 and CRv4_Au5.s16.g6129.t1) or (CRv4_Au5.s13.g4608.t1 and CRv4_Au5.s17.g7486.t2).
- H+ + NADH + trans-Hex-2-enoyl-[acyl-carrier protein] => Hexanoyl-ACP (n-C6:0ACP) + NAD+ in the chloroplast. enoyl-[acyl-carrier-protein] reductase (NADH) (n-C6:0) (EC 2.3.1.-), encoded by (CRv4_Au5.s13.g4608.t1 and CRv4_Au5.s17.g7486.t2) or (CRv4_Au5.s13.g4608.t1 and CRv4_Au5.s16.g6129.t1) or (CRv4_Au5.s13.g4608.t1 and CRv4_Au5.s6.g13296.t1).
- Hexanoyl-ACP (n-C6:0ACP) + Malonyl-[acyl-carrier protein] => 3-Oxooctanoyl-[acyl-carrier protein] + acyl carrier protein + CO2 in the chloroplast. 3-oxoacyl-[acyl-carrier-protein] synthase (n-C8:0) (EC 2.3.1.86), encoded by (CRv4_Au5.s13.g4608.t1 and CRv4_Au5.s10.g406.t1) or (CRv4_Au5.s13.g4608.t1 and CRv4_Au5.s16.g6129.t1) or (CRv4_Au5.s13.g4608.t1 and CRv4_Au5.s17.g7486.t2) or (CRv4_Au5.s13.g4608.t1 and CRv4_Au5.s4.g11616.t1) or (CRv4_Au5.s13.g4608.t1 and CRv4_Au5.s7.g14144.t1) or (CRv4_Au5.s13.g4608.t1 and CRv4_Au5.s22.g9840.t1).
- 3-Oxooctanoyl-[acyl-carrier protein] + H+ + NADPH <=> (R)-3-Hydroxyoctanoyl-[acyl-carrier protein] + NADP+ in the chloroplast. 3-oxoacyl-[acyl-carrier-protein] reductase (n-C8:0) (EC 1.1.1.100, 2.3.1.-, 2.3.1.85), encoded by (CRv4_Au5.s13.g4608.t1 and CRv4_Au5.s16.g6129.t1) or (CRv4_Au5.s13.g4608.t1 and CRv4_Au5.s17.g7486.t2) or (CRv4_Au5.s13.g4608.t1 and CRv4_Au5.s3.g10590.t1).
- (R)-3-Hydroxyoctanoyl-[acyl-carrier protein] <=> H2O + trans-Oct-2-enoyl-[acyl-carrier protein] in the chloroplast. 3-hydroxyacyl-[acyl-carrier-protein] dehydratase (n-C8:0) (EC 2.3.1.-, 2.3.1.85, 2.3.1.86), encoded by (CRv4_Au5.s13.g4608.t1 and CRv4_Au5.s16.g6129.t1) or (CRv4_Au5.s13.g4608.t1 and CRv4_Au5.s17.g7486.t2) or (CRv4_Au5.s13.g4608.t1 and CRv4_Au5.s3.g11300.t1).
- H+ + NADH + trans-Oct-2-enoyl-[acyl-carrier protein] => NAD+ + Octanoyl-ACP (n-C8:0ACP) in the chloroplast. enoyl-[acyl-carrier-protein] reductase (NADH) (n-C8:0) (EC 2.3.1.-), encoded by (CRv4_Au5.s13.g4608.t1 and CRv4_Au5.s16.g6129.t1) or (CRv4_Au5.s13.g4608.t1 and CRv4_Au5.s17.g7486.t2) or (CRv4_Au5.s13.g4608.t1 and CRv4_Au5.s6.g13296.t1).
- H2O + Octanoyl-ACP (n-C8:0ACP) => acyl carrier protein + H+ + octanoate (n-C8:0) in the chloroplast. fatty-acyl-ACP hydrolase (n-C8:0) (EC 3.1.2.21), encoded by (CRv4_Au5.s13.g4608.t1 and CRv4_Au5.s6.g12531.t1) or (CRv4_Au5.s13.g4608.t1 and CRv4_Au5.s9.g15253.t1).
- H+ + NADPH + trans-Oct-2-enoyl-[acyl-carrier protein] => NADP+ + Octanoyl-ACP (n-C8:0ACP) in the chloroplast. enoyl-[acyl-carrier-protein] reductase (NADPH) (n-C8:0) (EC 2.3.1.86), encoded by (CRv4_Au5.s13.g4608.t1 and CRv4_Au5.s16.g6129.t1) or (CRv4_Au5.s13.g4608.t1 and CRv4_Au5.s1.g1674.t1) or (CRv4_Au5.s13.g4608.t1 and CRv4_Au5.s17.g7486.t2).
- H+ + NADPH + trans-Hex-2-enoyl-[acyl-carrier protein] => Hexanoyl-ACP (n-C6:0ACP) + NADP+ in the chloroplast. enoyl-[acyl-carrier-protein] reductase (NADPH) (n-C6:0) (EC 2.3.1.86), encoded by (CRv4_Au5.s13.g4608.t1 and CRv4_Au5.s1.g1674.t1) or (CRv4_Au5.s13.g4608.t1 and CRv4_Au5.s16.g6129.t1) or (CRv4_Au5.s13.g4608.t1 and CRv4_Au5.s17.g7486.t2).
- Acetoacetyl-ACP + H+ + NADPH <=> (R)-3-Hydroxybutanoyl-[acyl-carrier protein] + NADP+ in the chloroplast. 3-oxoacyl-[acyl-carrier-protein] reductase (n-C4:0) (EC 1.1.1.100), encoded by (CRv4_Au5.s13.g4608.t1 and CRv4_Au5.s16.g6129.t1) or (CRv4_Au5.s13.g4608.t1 and CRv4_Au5.s17.g7486.t2) or (CRv4_Au5.s13.g4608.t1 and CRv4_Au5.s3.g10590.t1).
- (R)-3-Hydroxybutanoyl-[acyl-carrier protein] <=> But-2-enoyl-[acyl-carrier protein] + H2O in the chloroplast. 3-hydroxyacyl-[acyl-carrier-protein] dehydratase (n-C4:0) (EC 4.2.1.58), encoded by (CRv4_Au5.s13.g4608.t1 and CRv4_Au5.s16.g6129.t1) or (CRv4_Au5.s13.g4608.t1 and CRv4_Au5.s17.g7486.t2).
- But-2-enoyl-[acyl-carrier protein] + H+ + NADH => Butyryl-ACP (n-C4:0ACP) + NAD+ in the chloroplast. enoyl-[acyl-carrier-protein] reductase (NADH) (n-C4:0) (EC 2.3.1.-), encoded by (CRv4_Au5.s13.g4608.t1 and CRv4_Au5.s17.g7486.t2) or (CRv4_Au5.s13.g4608.t1 and CRv4_Au5.s16.g6129.t1) or (CRv4_Au5.s13.g4608.t1 and CRv4_Au5.s6.g13296.t1).
- But-2-enoyl-[acyl-carrier protein] + H+ + NADPH => Butyryl-ACP (n-C4:0ACP) + NADP+ in the chloroplast. enoyl-[acyl-carrier-protein] reductase (NADPH) (n-C4:0) (EC 2.3.1.86), encoded by CRv4_Au5.s1.g1674.t1 and CRv4_Au5.s13.g4608.t1.
- H2O + Octadecanoyl-ACP (n-C18:0ACP) => acyl carrier protein + H+ + octadecanoate (n-C18:0) in the chloroplast. fatty-acyl-ACP hydrolase (n-C18:0) (EC 3.1.2.14), encoded by (CRv4_Au5.s13.g4608.t1 and CRv4_Au5.s16.g6129.t1) or (CRv4_Au5.s13.g4608.t1 and CRv4_Au5.s17.g7486.t2) or (CRv4_Au5.s13.g4608.t1 and CRv4_Au5.s6.g12531.t1) or (CRv4_Au5.s13.g4608.t1 and CRv4_Au5.s9.g15253.t1).
- Oxidized ferredoxin + 4 NADPH + O2 + Palmitoyl-ACP (n-C16:0ACP) => Reduced ferredoxin + 2 H2O + cis-hexadec-9-enoyl-[acyl-carrier protein] ((9Z)-n-C16:1) + 4 NADP+ in the chloroplast. acyl-[acyl-carrier-protein] delta9-desaturase ((9Z)-n-C16:1), encoded by (CRv4_Au5.s17.g7079.t1 and CRv4_Au5.s13.g4608.t1 and CRv4_Au5.s16.g6229.t1) or (CRv4_Au5.s17.g7079.t1 and CRv4_Au5.s13.g4608.t1 and CRv4_Au5.s17.g7064.t1) or (CRv4_Au5.s17.g7079.t1 and CRv4_Au5.s13.g4608.t1 and CRv4_Au5.s3.g10824.t1) or (CRv4_Au5.s17.g7079.t1 and CRv4_Au5.s13.g4608.t1 and CRv4_Au5.s6.g13523.t1) or (CRv4_Au5.s17.g7079.t1 and CRv4_Au5.s13.g4608.t1 and CRv4_Au5.s7.g14133.t1).
- H2O + cis-hexadec-9-enoyl-[acyl-carrier protein] ((9Z)-n-C16:1) => acyl carrier protein + H+ + Hexadecenoate (16:1(9Z)) in the chloroplast. fatty-acyl-ACP hydrolase ((9Z)-n-C16:1) (EC 3.1.2.14), encoded by (CRv4_Au5.s13.g4608.t1 and CRv4_Au5.s6.g12531.t1) or (CRv4_Au5.s13.g4608.t1 and CRv4_Au5.s9.g15253.t1).
- H2O + Palmitoyl-ACP (n-C16:0ACP) => acyl carrier protein + H+ + Hexadecanoate (n-C16:0) in the chloroplast. fatty-acyl-ACP hydrolase (n-C16:0) (EC 3.1.2.14), encoded by (CRv4_Au5.s13.g4608.t1 and CRv4_Au5.s16.g6129.t1) or (CRv4_Au5.s13.g4608.t1 and CRv4_Au5.s17.g7486.t2) or (CRv4_Au5.s13.g4608.t1 and CRv4_Au5.s6.g12531.t1) or (CRv4_Au5.s13.g4608.t1 and CRv4_Au5.s9.g15253.t1).
- H+ + NADPH + trans-Hexadec-2-enoyl-[acyl-carrier protein] => NADP+ + Palmitoyl-ACP (n-C16:0ACP) in the chloroplast. enoyl-[acyl-carrier-protein] reductase (NADPH) (n-C16:0) (EC 1.3.1.10), encoded by (CRv4_Au5.s13.g4608.t1 and CRv4_Au5.s1.g1674.t1) or (CRv4_Au5.s13.g4608.t1 and CRv4_Au5.s16.g6129.t1) or (CRv4_Au5.s13.g4608.t1 and CRv4_Au5.s17.g7486.t2).
- H2O + Myristoyl-ACP (n-C14:0ACP) => acyl carrier protein + H+ + tetradecanoate (n-C14:0) in the chloroplast. fatty-acyl-ACP hydrolase (n-C14:0) (EC 3.1.2.14), encoded by (CRv4_Au5.s13.g4608.t1 and CRv4_Au5.s6.g12531.t1) or (CRv4_Au5.s13.g4608.t1 and CRv4_Au5.s9.g15253.t1).
- H+ + NADPH + trans-Tetradec-2-enoyl-[acyl-carrier protein] => Myristoyl-ACP (n-C14:0ACP) + NADP+ in the chloroplast. enoyl-[acyl-carrier-protein] reductase (NADPH) (n-C14:0) (EC 2.3.1.86), encoded by (CRv4_Au5.s13.g4608.t1 and CRv4_Au5.s16.g6129.t1) or (CRv4_Au5.s13.g4608.t1 and CRv4_Au5.s1.g1674.t1) or (CRv4_Au5.s13.g4608.t1 and CRv4_Au5.s17.g7486.t2).
- Dodecanoyl-ACP (n-C12:0ACP) + H2O => acyl carrier protein + Dodecanoate (n-C12:0) + H+ in the chloroplast. fatty-acyl-ACP hydrolase (n-C12:0) (EC 3.1.2.21), encoded by (CRv4_Au5.s13.g4608.t1 and CRv4_Au5.s6.g12531.t1) or (CRv4_Au5.s13.g4608.t1 and CRv4_Au5.s9.g15253.t1).
- H+ + NADPH + trans-Dodec-2-enoyl-[acyl-carrier protein] => Dodecanoyl-ACP (n-C12:0ACP) + NADP+ in the chloroplast. enoyl-[acyl-carrier-protein] reductase (NADPH) (n-C12:0) (EC 2.3.1.86), encoded by (CRv4_Au5.s13.g4608.t1 and CRv4_Au5.s1.g1674.t1) or (CRv4_Au5.s13.g4608.t1 and CRv4_Au5.s16.g6129.t1) or (CRv4_Au5.s13.g4608.t1 and CRv4_Au5.s17.g7486.t2).
- Decanoyl-ACP (n-C10:0ACP) + H2O => acyl carrier protein + Decanoate (n-C10:0) + H+ in the chloroplast. fatty-acyl-ACP hydrolase (n-C10:0) (EC 3.1.2.21), encoded by (CRv4_Au5.s13.g4608.t1 and CRv4_Au5.s6.g12531.t1) or (CRv4_Au5.s13.g4608.t1 and CRv4_Au5.s9.g15253.t1).
- H+ + NADPH + trans-Dec-2-enoyl-[acyl-carrier protein] => Decanoyl-ACP (n-C10:0ACP) + NADP+ in the chloroplast. enoyl-[acyl-carrier-protein] reductase (NADPH) (n-C10:0) (EC 2.3.1.86), encoded by (CRv4_Au5.s13.g4608.t1 and CRv4_Au5.s16.g6129.t1) or (CRv4_Au5.s13.g4608.t1 and CRv4_Au5.s1.g1674.t1) or (CRv4_Au5.s13.g4608.t1 and CRv4_Au5.s17.g7486.t2).
- Acetyl-CoA + Carboxybiotin-carboxyl-carrier protein + H+ <=> Holo-[carboxylase] + Malonyl-CoA in the chloroplast. acetyl-CoA carboxylase (biotin-dependent) (EC 6.4.1.2), encoded by (CRv4_Au5.s17.g7349.t1 and CRv4_Au5.s12.g2759.t1) or (CRv4_Au5.s17.g7349.t1 and CRv4_Au5.s12.g3449.t1) or (CRv4_Au5.s17.g7349.t1 and CRv4_Au5.s8.g14652.t1) or (CRv4_Au5.s1.g1722.t1 and CRv4_Au5.s12.g2759.t1) or (CRv4_Au5.s1.g1722.t1 and CRv4_Au5.s12.g3449.t1) or (CRv4_Au5.s1.g1722.t1 and CRv4_Au5.s8.g14652.t1).
- ATP + Holo-[carboxylase] + Bicarbonate => ADP + Carboxybiotin-carboxyl-carrier protein + H+ + Phosphate in the chloroplast. biotin carboxylase (EC 6.3.4.14, 6.4.1.1), encoded by (CRv4_Au5.s8.g14652.t1 and CRv4_Au5.s1.g1722.t1) or (CRv4_Au5.s8.g14652.t1 and CRv4_Au5.s17.g7349.t1).

Subsystem: Fatty acid biosynthesis